One subsystem of KBase model GCF_000013085.1, a genome-scale metabolic model of Rhodospirillum rubrum ATCC 11170: 8 reactions and 13 genes.
The model file names no subsystems; reactions are grouped by the subsystem or pathway that their identifiers have in BiGG, VMH, KEGG or MetaCyc, so a group may be only a fragment of its pathway.

1. gamma-L-Glutamyl-L-cysteine:glycine ligase (ADP-forming), EC 6.3.2.3
   ATP + Glycine + gamma-Glutamylcysteine -> ADP + Phosphate + GSH + H+  (cytosol)
   Genes: Rru_A3690

2. gamma-L-Glutamyl-L-cysteinyl-glycine:spermidine amidase, EC 3.5.1.-, 3.5.1.78
   H2O + Glutathionylspermidine <-> GSH + Spermidine  (cytosol)
   Genes: Rru_A3723

3. Glutathione:hydrogen-peroxide oxidoreductase, EC 1.11.1.9
   H2O2 + 2 GSH -> 2 H2O + Oxidized glutathione  (cytosol)
   Genes: Rru_A1863

4. glutathione:NADP+ oxidoreductase, EC 1.6.4.2, 1.8.1.7
   NADP + 2 GSH <-> NADPH + H+ + Oxidized glutathione  (cytosol)
   Genes: Rru_A0682

5. glutathione gamma-glutamylaminopeptidase, EC 2.3.2.2, 3.4.19.13
   H2O + GSH <-> L-Glutamate + Cys-Gly  (cytosol)
   Genes: Rru_A3318 and Rru_A0385 and Rru_A2424 and Rru_A1349

6. L-Glutamate:L-cysteine gamma-ligase (ADP-forming), EC 6.3.2.2
   ATP + L-Glutamate + L-Cysteine -> ADP + Phosphate + H+ + gamma-Glutamylcysteine  (cytosol)
   Genes: Rru_A0570

7. L-cysteinylglycine dipeptidase, EC 3.4.11.1, 3.4.11.2, 3.4.11.23
   H2O + Cys-Gly <-> Glycine + L-Cysteine  (cytosol)
   Genes: Rru_A0733 or (Rru_A2173 and Rru_A0454) or Rru_A0138

8. gamma-L-Glutamyl-L-cysteinyl-glycine:spermidine ligase (ADP-forming), EC 6.3.1.8, 6.3.1.9
   ATP + GSH + Spermidine -> ADP + Phosphate + H+ + Glutathionylspermidine  (cytosol)
   Genes: Rru_A3723

Genes: Rru_A3690, Rru_A0570, Rru_A3723, Rru_A0733, Rru_A2173, Rru_A0454, Rru_A0138, Rru_A1863, Rru_A3318, Rru_A0385, Rru_A2424, Rru_A1349, Rru_A0682

Subsystem: Glutathione metabolism